Cysteine Metabolism in an organism or community that the file does not name
Subsystem of NL_bin_26_pep (JianfengLiu1/Biohydrogen_GEMs_iMeta), a genome-scale metabolic model of an organism or community that the file does not name. It holds 4 reactions and 5 genes.
The model file names no subsystems; reactions are grouped by the subsystem or pathway that their identifiers have in BiGG, VMH, KEGG or MetaCyc, so a group may be only a fragment of its pathway.

1. Alanyl aminopeptidase (cys-gly), EC 3.4.11.1, 3.4.11.2, 3.4.11.23, 3.4.13.-, 3.4.13.18
   Cys Gly + H2O -> L-Cysteine + Glycine  (cytosol)
   Genes: NL_bin_26_GM001508 or (NL_bin_26_GM000381 and NL_bin_26_GM000496)
   Rhea 28783, 28784; KEGG R00899; MetaNetX MNXR95828

2. Cysteine Desulfhydrase, EC 4.4.1.1, 4.4.1.28, 4.4.1.8
   L-Cysteine + H2O -> Hydrogen sulfide + Ammonium + Pyruvate  (cytosol)
   Genes: NL_bin_26_GM001665
   Rhea 24931, 24932; KEGG R00782; MetaNetX MNXR96994

3. 3',5'-bisphosphate nucleotidase, EC 3.1.3.7, 3.1.3.97
   H2O + Adenosine 3',5'-bisphosphate -> AMP + Phosphate  (cytosol)
   Genes: NL_bin_26_GM000870
   Rhea 10040, 10041; KEGG R00188; MetaNetX MNXR96321

4. Serine O-acetyltransferase, EC 2.3.1.30
   Acetyl-CoA + L-Serine <-> O-Acetyl-L-serine + CoA  (cytosol)
   Rhea 24560, 24561; KEGG R00586; MetaNetX MNXR104275

Genes: NL_bin_26_GM001508, NL_bin_26_GM000381, NL_bin_26_GM000496, NL_bin_26_GM000870, NL_bin_26_GM001665